# Propanoate metabolism - Flavobacteriaceae bacterium UJ101
KEGG pathway fbu00640
Organism: Flavobacteriaceae bacterium UJ101 (Prokaryotes > Bacteria > Bacteroidota > unclassified Flavobacteriaceae)
Derived from the reference map by orthology, which does not show that the pathway is active here.
Class: Metabolism > Carbohydrate metabolism

Reactions:
- Oxaloacetate + Propanoyl-CoA <=> 2-Methylcitrate. 2-Methylcitrate + CoA <=> Propanoyl-CoA + Oxaloacetate + H2O (R00931, EC 2.3.3.5). Catalysed by 2-methylcitrate synthase: UJ101_00862.
- 2-Methylcitrate => (Z)-But-2-ene-1,2,3-tricarboxylate. 2-Methylcitrate <=> (Z)-But-2-ene-1,2,3-tricarboxylate + H2O (R04424, EC 4.2.1.79). Catalysed by 2-methylcitrate dehydratase: prpD (UJ101_00860).
- (Z)-But-2-ene-1,2,3-tricarboxylate <=> (2S,3R)-3-Hydroxybutane-1,2,3-tricarboxylate. (2S,3R)-3-Hydroxybutane-1,2,3-tricarboxylate <=> (Z)-But-2-ene-1,2,3-tricarboxylate + H2O (R04425, EC 4.2.1.99). Catalysed by aconitate hydratase A / 2-methylisocitrate dehydratase: ACO|acnA (UJ101_01645).
- (2S,3R)-3-Hydroxybutane-1,2,3-tricarboxylate <=> Succinate. (2S,3R)-3-Hydroxybutane-1,2,3-tricarboxylate <=> Pyruvate + Succinate (R00409, EC 4.1.3.30). Catalysed by isocitrate/methylisocitrate lyase: aceA (UJ101_00208); methylisocitrate lyase: prpB (UJ101_00861).
- Propanoyl-CoA <=> Propionyladenylate. Propionyladenylate + CoA <=> AMP + Propanoyl-CoA (R00926, EC 6.2.1.1). Catalysed by acetyl-CoA synthetase: ACSS|acs (UJ101_02288).
- Propionyladenylate <=> Propanoate. ATP + Propanoate <=> Diphosphate + Propionyladenylate (R01354, EC 6.2.1.1). Catalysed by acetyl-CoA synthetase: ACSS|acs.
- Propanoyl phosphate <=> Propanoyl-CoA. Propanoyl-CoA + Orthophosphate <=> Propanoyl phosphate + CoA (R00921, EC 2.3.1.8). Catalysed by phosphate acetyltransferase: UJ101_02085.
- Enzyme N6-(dihydrolipoyl)lysine => Enzyme N6-(lipoyl)lysine. Enzyme N6-(dihydrolipoyl)lysine + NAD+ <=> Enzyme N6-(lipoyl)lysine + NADH + H+ (R07618, EC 1.8.1.4). Catalysed by dihydrolipoyl dehydrogenase: DLD|lpd|pdhD (UJ101_00399), UJ101_02540.
- Propanoate <=> Propanoyl phosphate. ATP + Propanoate <=> ADP + Propanoyl phosphate (R01353, EC 2.7.2.1). Catalysed by acetate kinase: ackA (UJ101_02084).
- Acetyl-CoA => Malonyl-CoA. ATP + Acetyl-CoA + HCO3- <=> ADP + Orthophosphate + Malonyl-CoA (R00742, EC 6.4.1.2). Catalysed by acetyl-CoA carboxylase, biotin carboxylase subunit: accC (UJ101_01729); acetyl-CoA carboxylase carboxyl transferase subunit alpha: accA (UJ101_00524); acetyl-CoA carboxylase carboxyl transferase subunit beta: accD (UJ101_00782); acetyl-CoA carboxylase biotin carboxyl carrier protein: oadA (UJ101_01728).
- Succinate <=> Succinyl-CoA. ATP + Succinate + CoA <=> ADP + Orthophosphate + Succinyl-CoA (R00405, EC 6.2.1.5). Catalysed by succinyl-CoA synthetase alpha subunit: sucD (UJ101_02411); succinyl-CoA synthetase beta subunit: sucC (UJ101_01158).
- Methylglyoxal => Hydroxyacetone. Methylglyoxal + NADPH + H+ <=> Hydroxyacetone + NADP+ (R02528, EC 1.1.1.-). Catalysed by NADP-dependent alcohol dehydrogenase: yqhD (UJ101_00263).

Modules complete in this genome:
- Methylcitrate cycle (M00982)
